One subsystem of The Consensus Genome-Scale Metabolic Model of Yeast (hongzhonglu/digital_cell_course), a genome-scale metabolic model of Saccharomyces cerevisiae S288C: 19 reactions and 25 genes.

- citrate <=> cis-aconitate + H2O in the cytoplasm. citrate to cis-aconitate(3-), cytoplasmic (EC 4.2.1.3), encoded by ACO1 [YLR304C]. PMID 15975908.
- cis-aconitate + H2O <=> isocitrate in the cytoplasm. cis-aconitate(3-) to isocitrate (EC 4.2.1.3), encoded by ACO1 [YLR304C]. PMID 15975908.
- isocitrate + NADP(+) <=> 2-oxoglutarate + carbon dioxide + NADPH in the cytoplasm. isocitrate dehydrogenase (NADP) (EC 1.1.1.42), encoded by IDP2 [YLR174W]. PMID 9175438.
- fumarate + H2O <=> (S)-malate in the cytoplasm. fumarase, cytoplasmic (EC 4.2.1.2), encoded by FUM1 [YPL262W]. PMID 11585823, 20231875.
- (S)-malate + NAD <=> H+ + NADH + oxaloacetate in the cytoplasm. malate dehydrogenase, cytoplasmic (EC 1.1.1.37), encoded by MDH2 [YOL126C]. PMID 11914276.
- (S)-malate + NAD <=> H+ + NADH + oxaloacetate in the peroxisome. malate dehydrogenase, peroxisomal (EC 1.1.1.37), encoded by MDH3 [YDL078C]. PMID 9175438.
- acetyl-CoA + H2O + oxaloacetate => citrate + coenzyme A + H+ in the peroxisome. citrate synthase, peroxisomal (EC 2.3.3.16), encoded by CIT2 [YCR005C]. PMID 10587442.
- cis-aconitate + H2O <=> isocitrate in the mitochondrion. cis-aconitate(3-) to isocitrate (EC 4.2.1.3), encoded by ACO1 [YLR304C]. PMID 21623372.
- isocitrate + NAD => 2-oxoglutarate + carbon dioxide + NADH in the mitochondrion. isocitrate dehydrogenase (NAD+) (EC 1.1.1.41), encoded by IDH1 [YNL037C] and IDH2 [YOR136W]. PMID 1644826.
- 2-oxoglutarate + H+ + lipoamide => carbon dioxide + S(8)-succinyldihydrolipoamide in the mitochondrion. oxoglutarate dehydrogenase (lipoamide) (EC 1.2.4.2, 1.8.1.4, 2.3.1.61), encoded by (KGD2 [YDR148C] and LPD1 [YFL018C] and KGD1 [YIL125W] and KGD4 [YFR049W]) or (KGD2 [YDR148C] and LPD1 [YFL018C] and KGD1 [YIL125W]). PMID 10224250.
- coenzyme A + S(8)-succinyldihydrolipoamide => dihydrolipoamide + succinyl-CoA in the mitochondrion. oxoglutarate dehydrogenase (dihydrolipoamide S-succinyltransferase) (EC 1.2.4.2, 1.8.1.4, 2.3.1.61), encoded by (KGD2 [YDR148C] and LPD1 [YFL018C] and KGD1 [YIL125W] and KGD4 [YFR049W]) or (KGD2 [YDR148C] and LPD1 [YFL018C] and KGD1 [YIL125W]). PMID 2178788.
- ADP + phosphate + succinyl-CoA => ATP + coenzyme A + succinate in the mitochondrion. succinate-CoA ligase (ADP-forming) (EC 6.2.1.5), encoded by LSC2 [YGR244C] and LSC1 [YOR142W]. PMID 9874242.
- FADH2 + fumarate <=> FAD + H+ + succinate in the mitochondrion. fumarate reductase (EC 1.3.1.6), encoded by FRD1 [YEL047C]. PMID 22672422, 8946166, 9587404. model.S(606,350) curated (PR #222)
- succinate + ubiquinone-6 <=> fumarate + ubiquinol-6 in the mitochondrion. succinate dehydrogenase (ubiquinone-6) (EC 1.3.5.1), encoded by (SDH4 [YDR178W] and SDH9 [YJL045W] and SDH3 [YKL141W] and SDH2 [YLL041C]) or (SDH4 [YDR178W] and SDH3 [YKL141W] and SDH1 [YKL148C] and SDH2 [YLL041C]) or (SHH4 [YLR164W] and SDH9 [YJL045W] and SDH3 [YKL141W] and SDH2 [YLL041C]). PMID 9929002.
- fumarate + H2O <=> (S)-malate in the mitochondrion. fumarase (EC 4.2.1.2), encoded by FUM1 [YPL262W]. PMID 9627400.
- (S)-malate + NAD <=> H+ + NADH + oxaloacetate in the mitochondrion. malate dehydrogenase (EC 1.1.1.37), encoded by MDH1 [YKL085W]. PMID 9175438.
- acetyl-CoA + H2O + oxaloacetate => citrate + coenzyme A + H+ in the mitochondrion. citrate synthase (EC 2.3.3.1), encoded by CIT1 [YNR001C] or CIT3 [YPR001W]. PMID 9140965.
- citrate <=> cis-aconitate + H2O in the mitochondrion. citrate to cis-aconitate(3-) (EC 4.2.1.3), encoded by ACO1 [YLR304C]. PMID 21623372.
- isocitrate + NADP(+) => 2-oxoglutarate + carbon dioxide + NADPH in the mitochondrion. isocitrate dehydrogenase (EC 1.1.1.42), encoded by IDP1 [YDL066W]. PMID 1989987, 8099357.

Subsystem: Citrate cycle (TCA cycle)